# De Novo Triacylglycerol Biosynthesis TG(16:1(9Z)/20:4(8Z,11Z,14Z,17Z)/18:1(9Z)) (SMP0021591, PW022466)

Organism: Homo sapiens
Category: Metabolite Pathway / Metabolic

## Description
A triglyceride (TG, triacylglycerol, TAG, or triacylglyceride) is an ester derived from glycerol and three fatty acids. Triglycerides are the main constituents of body fat in humans and other animals, as well as vegetable fat. They are also present in the blood to enable the bidirectional transference of adipose fat and blood glucose from the liver, and are a major component of human skin oils. (Wikipedia) De novo biosynthesis of triglycerides is also known as the phosphatidic acid pathway, and it is mainly associated with the liver and adipose tissue. All membrane-localized enzymes are coloured dark green in the image. First, dihydroxyacetone phosphate (or glycerone phosphate) from glycolysis is used by the cytosolic enzyme glycerol-3-phosphate dehydrogenase [NAD(+)] to synthesize sn-glycerol 3-phosphate. Second, the mitochondrial outer membrane enzyme glycerol-3-phosphate acyltransferase esterifies an acyl-group to the sn-1 position of sn-glycerol 3-phosphate to form 1-acyl-sn-glycerol 3-phosphate (lysophosphatidic acid or LPA). The next three steps are localized to the endoplasmic reticulum membrane. The enzyme 1-acyl-sn-glycerol-3-phosphate acyltransferase converts LPA into phosphatidic acid (1,2-diacyl-sn-glycerol 3-phosphate) by esterifying an acyl-group to the sn-2 position of the glycerol backbone. Next, magnesium-dependent phosphatidate phosphatase catalyzes the conversion of phosphatidic acid into diacylglycerol. Last, the enzyme diacylglycerol O-acyltransferase synthesizes triacylglycerol from diacylglycerol and a fatty acyl-CoA.

## Steps
1. NADH + Dihydroxyacetone phosphate + Hydrogen Ion => NAD + Glycerol 3-phosphate; catalysed by Glycerol-3-phosphate dehydrogenase [NAD(+)], cytoplasmic (GPD1)
2. Palmitoleyl-CoA + Glycerol 3-phosphate => Coenzyme A + LPA(16:1(9Z)/0:0); catalysed by Glycerol-3-phosphate acyltransferase 1, mitochondrial (GPAM)
3. LPA(16:1(9Z)/0:0) + Eicosatetraenoyl-CoA => Coenzyme A + PA(16:1(9Z)/20:4(8Z,11Z,14Z,17Z)); catalysed by 1-acyl-sn-glycerol-3-phosphate acyltransferase alpha (AGPAT1)
4. Water + PA(16:1(9Z)/20:4(8Z,11Z,14Z,17Z)) => DG(16:1(9Z)/20:4(8Z,11Z,14Z,17Z)/0:0) + Phosphate; catalysed by Phosphatidate phosphatase LPIN1 (LPIN1)
5. Oleoyl-CoA + DG(16:1(9Z)/20:4(8Z,11Z,14Z,17Z)/0:0) => Coenzyme A + TG(16:1(9Z)/20:4(8Z,11Z,14Z,17Z)/18:1(9Z)); catalysed by Diacylglycerol O-acyltransferase 1 (DGAT1)

## Linked pathways
Glycolysis via Dihydroxyacetone phosphate

## Proteins
Glycerol-3-phosphate acyltransferase 1, mitochondrial (GPAM, Q9HCL2); Glycerol-3-phosphate dehydrogenase [NAD(+)], cytoplasmic (GPD1, P21695); 1-acyl-sn-glycerol-3-phosphate acyltransferase alpha (AGPAT1, Q99943); Diacylglycerol O-acyltransferase 1 (DGAT1, O75907); Phosphatidate phosphatase LPIN1 (LPIN1, Q14693)

## Metabolites
Coenzyme A; DG(16:1(9Z)/20:4(8Z,11Z,14Z,17Z)/0:0); Dihydroxyacetone phosphate; Eicosatetraenoyl-CoA; Glycerol 3-phosphate; Hydrogen Ion; LPA(16:1(9Z)/0:0); NAD; NADH; Oleoyl-CoA; PA(16:1(9Z)/20:4(8Z,11Z,14Z,17Z)); Palmitoleyl-CoA; Phosphate; TG(16:1(9Z)/20:4(8Z,11Z,14Z,17Z)/18:1(9Z)); Water

## References
PMID 18238778, PMID 21873652, PMID 16214399, PMID 8944226, PMID 24549054, PMID 7772607, PMID 14702039, PMID 17974005